Peptidoglycan Metabolism in Thermotoga maritima MSB8
Subsystem of bigg_iLJ478-sbml3 (dengxiao01/model_contorl), a genome-scale metabolic model of Thermotoga maritima MSB8. It holds 5 reactions and 5 genes.
The model file names no subsystems; reactions are grouped by the subsystem or pathway that their identifiers have in BiGG, VMH, KEGG or MetaCyc, so a group may be only a fragment of its pathway.

1. mnxr146632c3, EC 6.3.2.7
   L-lysine + ATP + UDP-N-acetylmuramoyl-L-alanyl-D-glutamate => ADP + UDP-N-acetylmuramoyl-L-alanyl-gamma-D-glutamyl-L-lysine + phosphate  (cytoplasm)
   Genes: murE;TM_0237

2. mnxr105088c3, EC 6.3.2.10
   D-alanyl-D-alanine + ATP + UDP-N-acetylmuramoyl-L-alanyl-gamma-D-glutamyl-L-lysine => ADP + UDP-N-acetylmuramoyl-L-alanyl-gamma-D-glutamyl-L-lysyl-D-alanyl-D-alanine + phosphate  (cytoplasm)
   Genes: murF;TM_0236

3. mnxr102372c3, EC 2.7.8.13
   UDP-N-acetylmuramoyl-L-alanyl-gamma-D-glutamyl-L-lysyl-D-alanyl-D-alanine + Undecaprenyl phosphate => UMP + Undecaprenyl-diphospho-N-acetylmuramoyl-L-alanyl-gamma-D-glutamyl-L-lysyl-D-alanyl-D-alanine  (cytoplasm)
   Genes: mraY;TM_0235

4. mnxr146659c3, EC 2.4.1.227
   UDP-N-acetyl-alpha-D-glucosamine + Undecaprenyl-diphospho-N-acetylmuramoyl-L-alanyl-gamma-D-glutamyl-L-lysyl-D-alanyl-D-alanine => UDP + Undecaprenyl-diphospho-N-acetylmuramoyl-(N-acetylglucosamine)-L-alanyl-gamma-D-glutamyl-L-lysyl-D-alanyl-D-alanine  (cytoplasm)
   Genes: murG;TM_0232

5. mnxr145053c3, EC 6.3.1.2, 6.3.5.-
   ATP + Undecaprenyl-diphospho-N-acetylmuramoyl-(N-acetylglucosamine)-L-alanyl-gamma-D-glutamyl-L-lysyl-D-alanyl-D-alanine + NH4(+) => ADP + Undecaprenyl-diphospho-N-acetylmuramoyl-(N-acetylglucosamine)-L-alanyl-D-isoglutaminyl-L-lysyl-D-alanyl-D-alanine + phosphate  (cytoplasm)
   Genes: glnA;TM_0943

Genes: mraY;TM_0235, murF;TM_0236, glnA;TM_0943, murE;TM_0237, murG;TM_0232